KBase model GCF_000006965.1: Butanoate metabolism
Organism: Sinorhizobium meliloti 1021
3 reactions and 9 genes.
The model file names no subsystems; reactions are grouped by the subsystem or pathway that their identifiers have in BiGG, VMH, KEGG or MetaCyc, so a group may be only a fragment of its pathway.

reaction | equation | compartment | EC | gene rule | PMID
Butanoyl-CoA:acetate CoA-transferase | Acetate + Butyryl-CoA <-> Acetyl-CoA + Butyrate | cytosol | 2.8.3.8 | SMa1409 and SMc04399 | -
(R)-Malate:NAD+ oxidoreductase (decarboxylating) | NAD + D-Malate -> NADH + CO2 + Pyruvate | cytosol | 1.1.1.83 | SMa1846 | -
Acetoacetate:CoA ligase (AMP-forming) | ATP + CoA + Acetoacetate -> PPi + AMP + H+ + Acetoacetyl-CoA | cytosol | 6.2.1.16 | (SMc00774 and SMa0567) or (SM_b20650 and SMc02162 and SMa0150 and SMc00592) | -